# De Novo Triacylglycerol Biosynthesis TG(i-20:0/15:0/i-19:0) (SMP0107380, PW108421)

Organism: Rattus norvegicus
Category: Metabolite Pathway / Metabolic

## Description
A triglyceride (TG, triacylglycerol, TAG, or triacylglyceride) is an ester derived from glycerol and three fatty acids. Triglycerides are the main constituents of body fat in humans and other animals, as well as vegetable fat. They are also present in the blood to enable the bidirectional transference of adipose fat and blood glucose from the liver, and are a major component of human skin oils (Wikipedia). De novo biosynthesis of triglycerides is also known as the phosphatidic acid pathway, and it is mainly associated with the liver and adipose tissue. All membrane-localized enzymes are coloured dark green in the image. First, dihydroxyacetone phosphate (or glycerone phosphate) from glycolysis is used by the cytosolic enzyme glycerol-3-phosphate dehydrogenase [NAD(+)] to synthesize sn-glycerol 3-phosphate. Second, the mitochondrial outer membrane enzyme glycerol-3-phosphate acyltransferase esterifies an acyl-group to the sn-1 position of sn-glycerol 3-phosphate to form 1-acyl-sn-glycerol 3-phosphate (lysophosphatidic acid or LPA). The next three steps are localized to the endoplasmic reticulum membrane. The enzyme 1-acyl-sn-glycerol-3-phosphate acyltransferase converts LPA into phosphatidic acid (1,2-diacyl-sn-glycerol 3-phosphate) by esterifying an acyl-group to the sn-2 position of the glycerol backbone. Next, magnesium-dependent phosphatidate phosphatase catalyzes the conversion of phosphatidic acid into diacylglycerol. Last, the enzyme diacylglycerol O-acyltransferase synthesizes triacylglycerol from diacylglycerol and a fatty acyl-CoA.

## Proteins
Glycerol-3-phosphate dehydrogenase [NAD(+)] (Gpd1l, D3ZAP9); Glycerol-3-phosphate acyltransferase 2, mitochondrial (Gpat2, D3ZI76); 1-acylglycerol-3-phosphate O-acyltransferase 1; Lipin 2; Diacylglycerol O-acyltransferase 1 (Dgat1, Q9ERM3)

## Metabolites
Coenzyme A; DG(i-20:0/15:0/0:0); Dihydroxyacetone phosphate; Glycerol 3-phosphate; Hydrogen Ion; Isoeicosanoyl-CoA; Isononadecanoyl-CoA; LPA(i-20:0/0:0); NAD; NADH; PA(i-20:0/15:0); Pentadecanoyl-CoA; Phosphate; TG(i-20:0/15:0/i-19:0); Water

## Steps
1. NADH + Dihydroxyacetone phosphate + Hydrogen Ion => NAD + Glycerol 3-phosphate; catalyst: Glycerol-3-phosphate dehydrogenase [NAD(+)], cytoplasmic (Gpd1l)
2. Isoeicosanoyl-CoA + Glycerol 3-phosphate => Coenzyme A + LPA(i-20:0/0:0); catalyst: Glycerol-3-phosphate acyltransferase 2, mitochondrial (Gpat2)
3. Transport: LPA(i-20:0/0:0) [Mitochondrial Outer Membrane] => LPA(i-20:0/0:0) [Endoplasmic Reticulum Membrane]
4. LPA(i-20:0/0:0) + Pentadecanoyl-CoA => Coenzyme A + PA(i-20:0/15:0); catalyst: 1-acylglycerol-3-phosphate O-acyltransferase 1
5. Water + PA(i-20:0/15:0) => DG(i-20:0/15:0/0:0) + Phosphate; catalyst: Lipin 2
6. DG(i-20:0/15:0/0:0) + Isononadecanoyl-CoA => Coenzyme A + TG(i-20:0/15:0/i-19:0); catalyst: Diacylglycerol O-acyltransferase (Dgat1)

## Linked pathways
Glycolysis via Dihydroxyacetone phosphate

## References
PMID 15057822, PMID 22673903